formaldehyde oxidation II (glutathione-dependent) in an organism or community that the file does not name
Subsystem of GCA_900200035.1 (dienerlab/2026_strain_course), a genome-scale metabolic model of an organism or community that the file does not name. It holds 6 reactions and 4 genes.

1. S-Formylglutathione hydrolase (rxn00377_c0), EC 3.1.2.12
   H2O + S-Formylglutathione → H+ + GSH + Formate  (cytosol)
   Genes: FZTC01000018_1_17 or FZTC01000022_1_104

2. S-(hydroxymethyl)glutathione synthase (rxn04791_c0), EC 4.4.1.22
   GSH + Formaldehyde ⇌ S-(Hydroxymethyl)glutathione  (cytosol)

3. S-(hydroxymethyl)glutathione dehydrogenase (rxn04792_c0), EC 1.1.1.284
   NAD + S-(Hydroxymethyl)glutathione → H+ + NADH + S-Formylglutathione  (cytosol)
   Genes: FZTC01000018_1_14 or FZTC01000019_1_132

4. NAD-linked formaldehyde dehydrogenase (rxn09567_c0), EC 1.1.1.284
   NAD + GSH + Formaldehyde ⇌ H+ + NADH + S-Formylglutathione  (cytosol)
   Genes: FZTC01000018_1_14 or FZTC01000019_1_132

5. S-(hydroxymethyl)glutathione:NADP+ oxidoreductase (rxn04938_c0), EC 1.1.1.284
   NADP + S-(Hydroxymethyl)glutathione → H+ + NADPH + S-Formylglutathione  (cytosol)
   Genes: FZTC01000018_1_14 or FZTC01000019_1_132

6. formaldehyde glutathione ligase (spontaneous) (rxn08463_c0), EC 4.4.1.22
   GSH + Formaldehyde ⇌ hydroxymethylglutathione  (cytosol)